Lactobacillus manihotivorans DSM 13343 = JCM 12514 (Tjmoutinho/Lactobacillus): Nicotinate and nicotinamide metabolism
Organism: Lacticaseibacillus manihotivorans DSM 13343 = JCM 12514
10 reactions and 9 genes.
The model file names no subsystems; reactions are grouped by the subsystem or pathway that their identifiers have in BiGG, VMH, KEGG or MetaCyc, so a group may be only a fragment of its pathway.

1. N-Ribosylnicotinamide:orthophosphate ribosyltransferase, EC 2.4.2.1
   Phosphate + N-Ribosylnicotinamide ⇌ H+ + Nicotinamide + Ribose 1-phosphate  (cytosol)
   Genes: 1423769_._4_._peg_._1745

2. Nicotinamide amidohydrolase, EC 3.5.1.19, 3.5.1.4
   H2O + Nicotinamide → NH3 + Niacin  (cytosol)
   Genes: 1423769_._4_._peg_._1138

3. Nicotinate D-ribonucleoside:orthophosphate ribosyltransferase, EC 2.4.2.1
   Phosphate + Nicotinate D-ribonucleoside ⇌ H+ + Niacin + Ribose 1-phosphate  (cytosol)
   Genes: 1423769_._4_._peg_._1745

4. Nicotinate D-ribonucleotide:diphosphate phosphoribosyltransferase, EC 2.4.2.11
   PPi + Nicotinate ribonucleotide ⇌ PRPP + Niacin  (cytosol)
   Genes: 1423769_._4_._peg_._2888

5. Nicotinate-nucleotide:pyrophosphate phosphoribosyltransferase (carboxylating), EC 2.4.2.19
   H+ + PRPP + Quinolinate → CO2 + PPi + Nicotinate ribonucleotide  (cytosol)
   Genes: 1423769_._4_._peg_._1652 or 1423769_._4_._peg_._1619

6. ATP:nicotinamide-nucleotide adenylyltransferase, EC 2.7.7.1, 2.7.7.18
   ATP + Nicotinate ribonucleotide ⇌ PPi + Deamido-NAD  (cytosol)
   Genes: 1423769_._4_._peg_._2314 or 1423769_._4_._peg_._2314

7. deamido-NAD+:ammonia ligase (AMP-forming), EC 6.3.1.5, 6.3.5.1
   ATP + NH3 + Deamido-NAD → NAD + PPi + AMP + 2 H+  (cytosol)
   Genes: 1423769_._4_._peg_._930

8. ATP:N-ribosylnicotinamide 5'-phosphotransferase, EC 2.7.1.22
   ATP + N-Ribosylnicotinamide ⇌ ADP + H+ + Nicotinamide ribonucleotide  (cytosol)
   Genes: 1423769_._4_._peg_._2953

9. ATP:nicotinamide-nucleotide adenylyltransferase, EC 2.7.7.1, 2.7.7.18
   ATP + Nicotinamide ribonucleotide ⇌ NAD + PPi  (cytosol)
   Genes: 1423769_._4_._peg_._2314

10. ATP:NAD+ 2'-phosphotransferase, EC 2.7.1.23
   ATP + NAD ⇌ NADP + ADP + H+  (cytosol)
   Genes: 1423769_._4_._peg_._2139

Genes: 1423769_._4_._peg_._1652, 1423769_._4_._peg_._1619, 1423769_._4_._peg_._1138, 1423769_._4_._peg_._2314, 1423769_._4_._peg_._1745, 1423769_._4_._peg_._2888, 1423769_._4_._peg_._2953, 1423769_._4_._peg_._2139, 1423769_._4_._peg_._930